Organism: Bos taurus
Category: Metabolic
Propagated by homology from PW039575

Summary
A triglyceride (TG, triacylglycerol, TAG, or triacylglyceride) is an ester derived from glycerol and three fatty acids. Triglycerides are the main constituents of body fat in humans and other animals, as well as vegetable fat. They are also present in the blood to enable the bidirectional transference of adipose fat and blood glucose from the liver, and are a major component of human skin oils. (Wikipedia) De novo biosynthesis of triglycerides is also known as the phosphatidic acid pathway, and it is mainly associated with the liver and adipose tissue. All membrane-localized enzymes are coloured dark green in the image. First, dihydroxyacetone phosphate (or glycerone phosphate) from glycolysis is used by the cytosolic enzyme glycerol-3-phosphate dehydrogenase [NAD(+)] to synthesize sn-glycerol 3-phosphate. Second, the mitochondrial outer membrane enzyme glycerol-3-phosphate acyltransferase esterifies an acyl-group to the sn-1 position of sn-glycerol 3-phosphate to form 1-acyl-sn-glycerol 3-phosphate (lysophosphatidic acid or LPA). The next three steps are localized to the endoplasmic reticulum membrane. The enzyme 1-acyl-sn-glycerol-3-phosphate acyltransferase converts LPA into phosphatidic acid (1,2-diacyl-sn-glycerol 3-phosphate) by esterifying an acyl-group to the sn-2 position of the glycerol backbone. Next, magnesium-dependent phosphatidate phosphatase catalyzes the conversion of phosphatidic acid into diacylglycerol. Last, the enzyme diacylglycerol O-acyltransferase synthesizes triacylglycerol from diacylglycerol and a fatty acyl-CoA.

Reactions among these elements
1. Dihydroxyacetone phosphate + NADH => Glycerol 3-phosphate + NAD; enzyme: Glycerol-3-phosphate dehydrogenase [NAD(+)], cytoplasmic (GPD1)
2. Anteisoheneicosanoyl-CoA + Glycerol 3-phosphate => Coenzyme A + LysoPA(a-21:0/0:0); enzyme: Glycerol-3-phosphate acyltransferase (GNPAT)
3. LysoPA(a-21:0/0:0) + Isoheneicosanoyl-CoA => Coenzyme A + PA(a-21:0/i-21:0); enzyme: 1-Acyl-sn-glycerol-3-phosphate acyltransferase (AGPAT1)
4. PA(a-21:0/i-21:0) + Water => DG(a-21:0/i-21:0/0:0) + Phosphate; enzyme: Phosphatidate phosphatase
5. DG(a-21:0/i-21:0/0:0) + Isooctadecanoyl-CoA => TG(a-21:0/i-21:0/i-18:0) + Coenzyme A; enzyme: Diacylglycerol O-acyltransferase

Proteins
Glycerol-3-phosphate dehydrogenase [NAD(+)], cytoplasmic (GPD1, Q5EA88)

Metabolites
Anteisoheneicosanoyl-CoA; Coenzyme A; DG(a-21:0/i-21:0/0:0); Dihydroxyacetone phosphate; Glycerol 3-phosphate; Hydrogen Ion; Isoheneicosanoyl-CoA; Isooctadecanoyl-CoA; LysoPA(a-21:0/0:0); NAD; NADH; PA(a-21:0/i-21:0); Phosphate; TG(a-21:0/i-21:0/i-18:0); Water

Pathway: De Novo Triacylglycerol Biosynthesis TG(a-21:0/i-21:0/i-18:0) (PW164626)